1010840.4 (emmamglass/PATHGENN): Metabolism of xenobiotics by cytochrome P450
Organism: Streptococcus pyogenes MGAS1882
21 reactions and 5 genes.
The model file names no subsystems; reactions are grouped by the subsystem or pathway that their identifiers have in BiGG, VMH, KEGG or MetaCyc, so a group may be only a fragment of its pathway.
Gene identifiers with a prefix, such as pta:HPL003_12505, appear to be sequence matches in KEGG and can belong to other species.

reaction | equation | compartment | EC | gene rule | PMID
1,2-Dihydronaphthalene-1,2-diol dehydrogenase | 1,2-Dihydronaphthalene-1,2-diol + NADP → 1,2-Naphthalenediol + NADPH + H+ | cytosol | 1.3.1.20 | pta:HPL003_12505 | -
glutathione-S-transferase | 2,3-Epoxyaflatoxin B1 + GSH ⇌ Aflatoxin B1exo-8,9-epoxide-GSH | cytosol | 2.5.1.18 | sar:SAR0971 or spy:SPy_0917 | -
1,1-Dichloroethylene-Epoxide:Glutathione S-(Chloroepoxyethyl)Transferase [2-(S-Glutathionyl)Acetyl-Chloride-Forming] | 2,2-Dichlorooxirane + GSH ⇌ 2-(S-Glutathionyl)acetyl chloride + Cl- + H+ | cytosol | 2.5.1.18 | sar:SAR0971 or spy:SPy_0917 | -
Trichloroethene:Glutathione S-(1,2-Dichlorovinyl)Transferase | TCE + GSH ⇌ DCVG + H+ + Cl- | cytosol | 2.5.1.18 | sar:SAR0971 or spy:SPy_0917 | -
2-(S-Glutathionyl)Acetyl-Chloride:Glutathione 2-(S-Glutathionyl)Acetyltransferase | GSH + 2-(S-Glutathionyl)acetyl chloride ⇌ 2-(S-Glutathionyl)acetyl glutathione + H+ + Cl- | cytosol | 2.5.1.18 | sar:SAR0971 or spy:SPy_0917 | -
Chloroacetyl-Chloride:Glutathione S-Chloroacetyltransferase | Chloroacetyl chloride + GSH ⇌ S-(2-Chloroacetyl)glutathione + H+ + Cl- | cytosol | 2.5.1.18 | sar:SAR0971 or spy:SPy_0917 | -
1-Nitro-5-Hydroxy-6-Glutathionyl-5,6-Dihydronaphthalene Glutathione-Lyase (Epoxide-Forming) | 1-Nitronaphthalene-5,6-oxide + GSH ⇌ 1-Nitro-5-hydroxy-6-glutathionyl-5,6-dihydronaphthalene | cytosol | 2.5.1.18 | sar:SAR0971 or spy:SPy_0917 | -
1-Nitro-7-Hydroxy-8-Glutathionyl-7,8-Dihydronaphthalene Glutathione-Lyase (Epoxide-Forming) | 1-Nitronaphthalene-7,8-oxide + GSH ⇌ 1-Nitro-7-hydroxy-8-glutathionyl-7,8-dihydronaphthalene | cytosol | 2.5.1.18 | sar:SAR0971 or spy:SPy_0917 | -
2,3-Dihydro-2-S-Glutathionyl-3-Hydroxy Bromobenzene Glutathione-Lyase (Epoxide-Forming) | Bromobenzene-2,3-oxide + GSH ⇌ 2,3-Dihydro-2-S-glutathionyl-3-hydroxy bromobenzene | cytosol | 2.5.1.18 | sar:SAR0971 or spy:SPy_0917 | -
7,8-dihydro-7-hydroxy-8-S-glutathionyl-benzo[a]pyrene hydrolase | Benzo[a]pyrene-cis-7,8-dihydrodiol + GSH ⇌ 7,8-Dihydro-7-hydroxy-8-S-glutathionyl-benzo[a]pyrene + H2O | cytosol | 2.5.1.18 | sar:SAR0971 or spy:SPy_0917 | -
(1S)-Hydroxy-(2S)-Glutathionyl-1,2-Dihydronaphthalene Glutathione-Lyase (Epoxide-Forming) | (1S,2R)-Naphthalene epoxide + GSH ⇌ (1S)-Hydroxy-(2S)-glutathionyl-1,2-dihydronaphthalene | cytosol | 2.5.1.18 | sar:SAR0971 or spy:SPy_0917 | -
S-(2,2-Dichloro-1-Hydroxy)Ethyl-Glutathione 2,2-Dichloroacetaldehyde-Lyase (Glutathione-Forming) | 2,2-Dichloroacetaldehyde + GSH ⇌ S-(2,2-Dichloro-1-hydroxy)ethyl glutathione | cytosol | 2.5.1.18 | sar:SAR0971 or spy:SPy_0917 | -
4,5-Dihydro-4-Hydroxy-5-S-Glutathionyl-Benzo[A]Pyrene Glutathione-Lyase (Epoxide-Forming) | Benzo[a]pyrene-4,5-oxide + GSH ⇌ 4,5-Dihydro-4-hydroxy-5-S-glutathionyl-benzo[a]pyrene | cytosol | 2.5.1.18 | sar:SAR0971 or spy:SPy_0917 | -
2-Bromoacetaldehyde:Glutathione S-(Formylmethyl)Transferase | 2-Bromoacetaldehyde + GSH ⇌ HBr + S-(Formylmethyl)glutathione + H+ | cytosol | 2.5.1.18 | sar:SAR0971 or spy:SPy_0917 | -
1,2-Dibromoethane:Glutathione Ethylenetransferase | 1,2-Dibromoethane + GSH ⇌ Glutathione episulfonium ion + H+ + 2 HBr | cytosol | 2.5.1.18 | sar:SAR0971 or spy:SPy_0917 | -
(1R)-Glutathionyl-(2R)-Hydroxy-1,2-Dihydronaphthalene Glutathione-Lyase (Epoxide-Forming) | GSH + (1S,2R)-Naphthalene epoxide ⇌ (1R)-Glutathionyl-(2R)-hydroxy-1,2-dihydronaphthalene | cytosol | 2.5.1.18 | sar:SAR0971 or spy:SPy_0917 | -
3,4-Dihydro-3-Hydroxy-4-S-Glutathionyl Bromobenzene Glutathione-Lyase (Epoxide-Forming) | Bromobenzene-3,4-oxide + GSH ⇌ 3,4-Dihydro-3-hydroxy-4-S-glutathionyl bromobenzene | cytosol | 2.5.1.18 | sar:SAR0971 or spy:SPy_0917 | -
1-Nitro-5-Glutathionyl-6-Hydroxy-5,6-Dihydronaphthalene Glutathione-Lyase (Epoxide-Forming) | GSH + 1-Nitronaphthalene-5,6-oxide ⇌ 1-Nitro-5-glutathionyl-6-hydroxy-5,6-dihydronaphthalene | cytosol | 2.5.1.18 | sar:SAR0971 or spy:SPy_0917 | -
(1R)-Hydroxy-(2R)-Glutathionyl-1,2-Dihydronaphthalene Glutathione-Lyase (Epoxide-Forming) | (1R,2S)-Naphthalene epoxide + GSH ⇌ (1R)-Hydroxy-(2R)-glutathionyl-1,2-dihydronaphthalene | cytosol | 2.5.1.18 | sar:SAR0971 or spy:SPy_0917 | -
1-Nitro-7-Glutathionyl-8-Hydroxy-7,8-Dihydronaphthalene Glutathione-Lyase (Epoxide-Forming) | GSH + 1-Nitronaphthalene-7,8-oxide ⇌ 1-Nitro-7-glutathionyl-8-hydroxy-7,8-dihydronaphthalene | cytosol | 2.5.1.18 | sar:SAR0971 or spy:SPy_0917 | -
Trichloroethanol:NAD+ oxidoreductase | Chloral hydrate + NADH + H+ ⇌ Trichloroethanol + H2O + NAD | cytosol | 1.1.1.1 | stg:MGAS15252_0061 or std:SPPN_10495 | -